Organism: Bos taurus
Category: Metabolite Pathway / Metabolic
Propagated by homology from SMP0026870

## Description
A triglyceride (TG, triacylglycerol, TAG, or triacylglyceride) is an ester derived from glycerol and three fatty acids. Triglycerides are the main constituents of body fat in humans and other animals, as well as vegetable fat. They are also present in the blood to enable the bidirectional transference of adipose fat and blood glucose from the liver, and are a major component of human skin oils. (Wikipedia) De novo biosynthesis of triglycerides is also known as the phosphatidic acid pathway, and it is mainly associated with the liver and adipose tissue. All membrane-localized enzymes are coloured dark green in the image. First, dihydroxyacetone phosphate (or glycerone phosphate) from glycolysis is used by the cytosolic enzyme glycerol-3-phosphate dehydrogenase [NAD(+)] to synthesize sn-glycerol 3-phosphate. Second, the mitochondrial outer membrane enzyme glycerol-3-phosphate acyltransferase esterifies an acyl-group to the sn-1 position of sn-glycerol 3-phosphate to form 1-acyl-sn-glycerol 3-phosphate (lysophosphatidic acid or LPA). The next three steps are localized to the endoplasmic reticulum membrane. The enzyme 1-acyl-sn-glycerol-3-phosphate acyltransferase converts LPA into phosphatidic acid (1,2-diacyl-sn-glycerol 3-phosphate) by esterifying an acyl-group to the sn-2 position of the glycerol backbone. Next, magnesium-dependent phosphatidate phosphatase catalyzes the conversion of phosphatidic acid into diacylglycerol. Last, the enzyme diacylglycerol O-acyltransferase synthesizes triacylglycerol from diacylglycerol and a fatty acyl-CoA.

## Reactions among these elements
1. Dihydroxyacetone phosphate + NADH => Glycerol 3-phosphate + NAD; enzyme: Glycerol-3-phosphate dehydrogenase [NAD(+)], cytoplasmic (GPD1)
2. Decanoyl-CoA + Glycerol 3-phosphate => Coenzyme A + LysoPA(10:0/0:0); enzyme: Glycerol-3-phosphate acyltransferase (GNPAT), glycerol-3-phosphate acyltransferase
3. LysoPA(10:0/0:0) + Pentadecanoyl-CoA => Coenzyme A + PA(10:0/15:0); enzyme: 1-Acyl-sn-glycerol-3-phosphate acyltransferase (AGPAT1)
4. PA(10:0/15:0) + Water => DG(10:0/15:0/0:0) + Phosphate; enzyme: Phosphatidate phosphatase
5. DG(10:0/15:0/0:0) + Docosanoyl-CoA => TG(10:0/15:0/22:0) + Coenzyme A; enzyme: Diacylglycerol O-acyltransferase

## Proteins
Glycerol-3-phosphate dehydrogenase [NAD(+)], cytoplasmic (GPD1, Q5EA88)

## Metabolites
Coenzyme A; Decanoyl-CoA; DG(10:0/15:0/0:0); Dihydroxyacetone phosphate; Docosanoyl-CoA; Glycerol 3-phosphate; Hydrogen Ion; LysoPA(10:0/0:0); NAD; NADH; PA(10:0/15:0); Pentadecanoyl-CoA; Phosphate; TG(10:0/15:0/22:0); Water

## References
PMID 16305752, PMID 16276094, PMID 11860120, PMID 19393038, PMID 11827942, PMID 12077321

Pathway: De Novo Triacylglycerol Biosynthesis TG(10:0/15:0/22:0) (SMP0158685)